KBase model GCF_001028705.1: Nitrogen metabolism
Organism: Croceicoccus naphthovorans
7 reactions and 8 genes.
The model file names no subsystems; reactions are grouped by the subsystem or pathway that their identifiers have in BiGG, VMH, KEGG or MetaCyc, so a group may be only a fragment of its pathway.

1. ammonium-hydroxide:NADP+ oxidoreductase, EC 1.6.6.-, 1.7.1.15, 1.7.1.4
   3 NADH + 5 H+ + Nitrite → 2 H2O + 3 NAD + NH3  (cytosol)
   Genes: AB433_RS01150 and AB433_RS01155 and AB433_RS01160

2. carbonate hydro-lyase (carbon-dioxide-forming), EC 4.2.1.1
   H+ + H2CO3 ⇌ H2O + CO2  (cytosol)
   Genes: AB433_RS04450 and AB433_RS08860

3. nitric oxide, NAD(P)H2:oxygen oxidoreductase, EC 1.14.12.17
   NADH + 2 O2 + 2 NO ⇌ NAD + H+ + 2 Nitrate  (cytosol)
   Genes: AB433_RS02685 and AB433_RS04485

4. nitric oxide, NADPH2:oxygen oxidoreductase, EC 1.14.12.17
   NADPH + 2 O2 + 2 NO ⇌ NADP + H+ + 2 Nitrate  (cytosol)
   Genes: AB433_RS04485 and AB433_RS02685

5. Nitrite reductase (NAD(P)H), EC 1.7.1.4
   3 NADPH + 5 H+ + Nitrite → 2 H2O + 3 NADP + NH3  (cytosol)
   Genes: AB433_RS01160 or AB433_RS01155

6. Cyanate C-N-lyase, EC 4.2.1.104
   H+ + H2CO3 + Cyanate ⇌ CO2 + Carbamate  (cytosol)
   Genes: AB433_RS01165

7. carbamate hydro-lyase, EC 3.5.1.110, 4.2.1.104
   2 H+ + Carbamate ⇌ CO2 + NH3  (cytosol)
   Genes: AB433_RS01165

Genes: AB433_RS01150, AB433_RS01155, AB433_RS01160, AB433_RS01165, AB433_RS04450, AB433_RS08860, AB433_RS02685, AB433_RS04485